2-Oxocarboxylic acid metabolism - Wohlfahrtiimonas chitiniclastica
KEGG pathway wcn01210
Organism: Wohlfahrtiimonas chitiniclastica (Prokaryotes > Bacteria > other Gammaproteobacteria > Wohlfahrtiimonas)
The steps and any description are KEGG's general ones. This genome's genes are matched to them by orthology.
Class: Pathway map

2-Oxocarboxylic acids, also called 2-oxo acids and alpha-keto acids, are the most elementary set of metabolites that includes pyruvate (2-oxopropanoate), 2-oxobutanoate, oxaloacetate (2-oxosuccinate) and 2-oxoglutarate. This diagram illustrates the architecture of chain extension and modification reaction modules for 2-oxocarboxylic acids. The chain extension module RM001 is a tricarboxylic pathway where acetyl-CoA derived carbon is used to extend the chain length by one. The chain modification modules RM002 (including RM032) and RM033, together with a reductive amination step (RC00006 or RC00036), generate basic and branched-chain amino acids, respectively. The modification module RM030 is used in the biosynthesis of glucosinolates, a class of plant secondary metabolites, for conversion to oxime followed by addition of thio-glucose moiety. Furthermore, the chain extension from 2-oxoadipate to 2-oxosuberate is followed by coenzyme B biosynthesis in methonogenic archaea.

[Valine/isoleucine biosynthesis, pyruvate => valine / 2-oxobutanoate => isoleucine (module M00019, complete in this genome)]
(1) Pyruvate => (S)-2-Acetolactate. (S)-2-Acetolactate + CO2 <=> 2 Pyruvate (R00226, EC 2.2.1.6). Catalysed by acetolactate synthase I/II/III large subunit: PE074_01130, ilvB (PE074_06260); acetolactate synthase I/III small subunit: ilvN (PE074_06255).
(2) (S)-2-Acetolactate <=> 3-Hydroxy-3-methyl-2-oxobutanoic acid (R05071, EC 1.1.1.86). Catalysed by ketol-acid reductoisomerase: ilvC (PE074_06250).
(3) 3-Hydroxy-3-methyl-2-oxobutanoic acid => (R)-2,3-Dihydroxy-3-methylbutanoate. (R)-2,3-Dihydroxy-3-methylbutanoate + NADP+ <=> 3-Hydroxy-3-methyl-2-oxobutanoic acid + NADPH + H+ (R04440, EC 1.1.1.86). Catalysed by ketol-acid reductoisomerase: ilvC.
* Alternative to steps 2-3: (S)-2-Acetolactate => (R)-2,3-Dihydroxy-3-methylbutanoate. (R)-2,3-Dihydroxy-3-methylbutanoate + NADP+ <=> (S)-2-Acetolactate + NADPH + H+ (R04439, EC 1.1.1.86). Catalysed by ketol-acid reductoisomerase: ilvC.
(4) (R)-2,3-Dihydroxy-3-methylbutanoate => 3-Methyl-2-oxobutanoic acid. (R)-2,3-Dihydroxy-3-methylbutanoate <=> 3-Methyl-2-oxobutanoic acid + H2O (R04441, EC 4.2.1.9). Catalysed by dihydroxy-acid dehydratase: ilvD (PE074_07525).
(5) 3-Methyl-2-oxobutanoic acid <=> L-Valine. L-Valine + 2-Oxoglutarate <=> 3-Methyl-2-oxobutanoic acid + L-Glutamate (R01214, EC 2.6.1.42). Catalysed by branched-chain amino acid aminotransferase: PE074_07585.
(6) New starting compound: 2-Oxobutanoate => (S)-2-Aceto-2-hydroxybutanoate. Pyruvate + 2-Oxobutanoate <=> (S)-2-Aceto-2-hydroxybutanoate + CO2 (R08648, EC 2.2.1.6). Catalysed by acetolactate synthase I/II/III large subunit: PE074_01130, ilvB; acetolactate synthase I/III small subunit: ilvN.
(7) (S)-2-Aceto-2-hydroxybutanoate <=> (R)-3-Hydroxy-3-methyl-2-oxopentanoate (R05069, EC 1.1.1.86). Catalysed by ketol-acid reductoisomerase: ilvC.
(8) (R)-3-Hydroxy-3-methyl-2-oxopentanoate => (R)-2,3-Dihydroxy-3-methylpentanoate. (R)-2,3-Dihydroxy-3-methylpentanoate + NADP+ <=> (R)-3-Hydroxy-3-methyl-2-oxopentanoate + NADPH + H+ (R05068, EC 1.1.1.86). Catalysed by ketol-acid reductoisomerase: ilvC.
(9) (R)-2,3-Dihydroxy-3-methylpentanoate => (S)-3-Methyl-2-oxopentanoic acid. (R)-2,3-Dihydroxy-3-methylpentanoate <=> (S)-3-Methyl-2-oxopentanoic acid + H2O (R05070, EC 4.2.1.9). Catalysed by dihydroxy-acid dehydratase: ilvD.
(10) (S)-3-Methyl-2-oxopentanoic acid <=> L-Isoleucine. L-Isoleucine + 2-Oxoglutarate <=> (S)-3-Methyl-2-oxopentanoic acid + L-Glutamate (R02199, EC 2.6.1.42). Catalysed by branched-chain amino acid aminotransferase: PE074_07585.

[Citrate cycle, first carbon oxidation, oxaloacetate => 2-oxoglutarate (module M00010, complete in this genome)]
(1) Oxaloacetate + Acetyl-CoA => Citrate. Citrate + CoA <=> Acetyl-CoA + H2O + Oxaloacetate (R00351, EC 2.3.3.1, 2.3.3.5). Catalysed by citrate synthase: PE074_02235; 2-methylcitrate synthase: prpC (PE074_01905).
(2) Citrate => Isocitrate. Citrate <=> cis-Aconitate + H2O (R01325, EC 4.2.1.3). Catalysed by aconitate hydratase A / 2-methylisocitrate dehydratase: acnA (PE074_08215). Then: Isocitrate <=> cis-Aconitate + H2O (R01900, EC 4.2.1.3). Catalysed by aconitate hydratase A / 2-methylisocitrate dehydratase: acnA. Alternatively: Citrate <=> Isocitrate (R01324, EC 4.2.1.3). Catalysed by aconitate hydratase A / 2-methylisocitrate dehydratase: acnA.
(3) Isocitrate => 2-Oxoglutarate. Isocitrate + NADP+ <=> Oxalosuccinate + NADPH + H+ (R01899, EC 1.1.1.42). Catalysed by isocitrate dehydrogenase: PE074_04495. Then: Oxalosuccinate <=> 2-Oxoglutarate + CO2 (R00268, EC 1.1.1.42). Catalysed by isocitrate dehydrogenase: PE074_04495. Alternatively: Isocitrate + NADP+ <=> 2-Oxoglutarate + CO2 + NADPH + H+ (R00267, EC 1.1.1.42). Catalysed by isocitrate dehydrogenase: PE074_04495.

[Ornithine biosynthesis, glutamate => ornithine (module M00028, complete in this genome)]
(1) L-Glutamate => N-Acetyl-L-glutamate. Acetyl-CoA + L-Glutamate <=> CoA + N-Acetyl-L-glutamate (R00259, EC 2.3.1.1). Catalysed by glutamate N-acetyltransferase / amino-acid N-acetyltransferase: argJ (PE074_01280); amino-acid N-acetyltransferase: argA (PE074_02615).
(2) N-Acetyl-L-glutamate => N-Acetyl-L-glutamate 5-phosphate. ATP + N-Acetyl-L-glutamate <=> ADP + N-Acetyl-L-glutamate 5-phosphate (R02649, EC 2.7.2.8). Catalysed by acetylglutamate kinase: argB (PE074_01275).
(3) N-Acetyl-L-glutamate 5-phosphate => N-Acetyl-L-glutamate 5-semialdehyde. N-Acetyl-L-glutamate 5-semialdehyde + Orthophosphate + NADP+ <=> N-Acetyl-L-glutamate 5-phosphate + NADPH + H+ (R03443, EC 1.2.1.38). Catalysed by N-acetyl-gamma-glutamyl-phosphate reductase: argC (PE074_01285).
(4) N-Acetyl-L-glutamate 5-semialdehyde => N-Acetylornithine. N-Acetylornithine + 2-Oxoglutarate <=> N-Acetyl-L-glutamate 5-semialdehyde + L-Glutamate (R02283, EC 2.6.1.11). Catalysed by acetylornithine/N-succinyldiaminopimelate aminotransferase: PE074_01270.
(5) N-Acetylornithine => L-Ornithine. N-Acetylornithine + L-Glutamate <=> L-Ornithine + N-Acetyl-L-glutamate (R02282, EC 2.3.1.35). Catalysed by glutamate N-acetyltransferase / amino-acid N-acetyltransferase: argJ.

[Leucine biosynthesis, 2-oxoisovalerate => 2-oxoisocaproate (module M00432, complete in this genome)]
(1) 3-Methyl-2-oxobutanoic acid + Acetyl-CoA => alpha-Isopropylmalate. alpha-Isopropylmalate + CoA <=> Acetyl-CoA + 3-Methyl-2-oxobutanoic acid + H2O (R01213, EC 2.3.3.13). Catalysed by 2-isopropylmalate synthase: leuA (PE074_09825).
(2) alpha-Isopropylmalate => (2R,3S)-3-Isopropylmalate. alpha-Isopropylmalate <=> 2-Isopropylmaleate + H2O (R03968, EC 4.2.1.33). Catalysed by 3-isopropylmalate/(R)-2-methylmalate dehydratase large subunit: leuC (PE074_04645); 3-isopropylmalate/(R)-2-methylmalate dehydratase small subunit: leuD (PE074_04640). Then: (2R,3S)-3-Isopropylmalate <=> 2-Isopropylmaleate + H2O (R04001, EC 4.2.1.33). Catalysed by 3-isopropylmalate/(R)-2-methylmalate dehydratase large subunit: leuC; 3-isopropylmalate/(R)-2-methylmalate dehydratase small subunit: leuD.
(3) (2R,3S)-3-Isopropylmalate => 4-Methyl-2-oxopentanoate. (2R,3S)-3-Isopropylmalate + NAD+ <=> (2S)-2-Isopropyl-3-oxosuccinate + NADH + H+ (R04426, EC 1.1.1.85). Catalysed by 3-isopropylmalate dehydrogenase: leuB (PE074_04035). Then: 4-Methyl-2-oxopentanoate + CO2 <=> (2S)-2-Isopropyl-3-oxosuccinate (R01652). Non-enzymatic.

[Ectoine biosynthesis, aspartate => ectoine (module M00033, partly present)]
(1) L-Aspartate => 4-Phospho-L-aspartate. ATP + L-Aspartate <=> ADP + 4-Phospho-L-aspartate (R00480, EC 2.7.2.4). Catalysed by aspartate kinase: PE074_07090.
(2) 4-Phospho-L-aspartate => L-Aspartate 4-semialdehyde. L-Aspartate 4-semialdehyde + Orthophosphate + NADP+ <=> 4-Phospho-L-aspartate + NADPH + H+ (R02291, EC 1.2.1.11). Catalysed by aspartate-semialdehyde dehydrogenase: asd (PE074_04030).
(3) L-Aspartate 4-semialdehyde => L-2,4-Diaminobutanoate. L-Glutamate + L-Aspartate 4-semialdehyde <=> 2-Oxoglutarate + L-2,4-Diaminobutanoate (R06977, EC 2.6.1.76). Catalysed by diaminobutyrate-2-oxoglutarate transaminase: PE074_08800.
(4) L-2,4-Diaminobutanoate => N(gamma)-Acetyldiaminobutyrate. Reaction R06978. No gene is listed for this step.
(5) N(gamma)-Acetyldiaminobutyrate => Ectoine. Reaction R06979. No gene is listed for this step.

[Isoleucine biosynthesis, pyruvate => 2-oxobutanoate (module M00535, partly present)]
(1) Pyruvate => (R)-2-Methylmalate. Reaction R07399. No gene is listed for this step.
(2) (R)-2-Methylmalate => 2-Methylmaleate. (R)-2-Methylmalate <=> 2-Methylmaleate + H2O (R03896, EC 4.2.1.35). Catalysed by 3-isopropylmalate/(R)-2-methylmalate dehydratase large subunit: leuC; 3-isopropylmalate/(R)-2-methylmalate dehydratase small subunit: leuD.
(3) 2-Methylmaleate => D-erythro-3-Methylmalate. 2-Methylmaleate + H2O <=> D-erythro-3-Methylmalate (R03898, EC 4.2.1.35). Catalysed by 3-isopropylmalate/(R)-2-methylmalate dehydratase large subunit: leuC; 3-isopropylmalate/(R)-2-methylmalate dehydratase small subunit: leuD.
(4) D-erythro-3-Methylmalate => 2-Oxobutanoate. 2-Oxobutanoate + CO2 + NADH + H+ <=> D-erythro-3-Methylmalate + NAD+ (R00994, EC 1.1.1.85). Catalysed by 3-isopropylmalate dehydrogenase: leuB.

[Further reactions]
* 2-Oxoglutarate <=> L-Glutamate. L-Alanine + 2-Oxoglutarate <=> Pyruvate + L-Glutamate (R00258, EC 2.6.1.2). Catalysed by alanine-synthesizing transaminase: PE074_05670.
* 2-Oxoglutarate => Succinyl-CoA. 2-Oxoglutarate + CoA + NAD+ <=> Succinyl-CoA + CO2 + NADH + H+ (R08549, EC 1.2.1.105). Catalysed by 2-oxoglutarate dehydrogenase E1 component: PE074_04250; dihydrolipoyl dehydrogenase: lpdA (PE074_04260), lpdA (PE074_08515); 2-oxoglutarate dehydrogenase E2 component (dihydrolipoamide succinyltransferase): odhB (PE074_04255).
* 2-Oxoadipate => Glutaryl-CoA. 2-Oxoadipate + CoA + NAD+ <=> Glutaryl-CoA + CO2 + NADH + H+ (R01933, EC 1.2.1.-). Catalysed by dihydrolipoyl dehydrogenase: lpdA; 2-oxoglutarate dehydrogenase E2 component (dihydrolipoamide succinyltransferase): odhB.
* Pyruvate => Acetyl-CoA. Pyruvate + CoA + NAD+ <=> Acetyl-CoA + CO2 + NADH + H+ (R00209, EC 1.2.1.104). Catalysed by pyruvate dehydrogenase E1 component: aceE (PE074_08500); dihydrolipoyl dehydrogenase: lpdA; pyruvate dehydrogenase E2 component (dihydrolipoyllysine-residue acetyltransferase): aceF (PE074_08505).
* 3-Methyl-2-oxobutanoic acid => 2-Methylpropanoyl-CoA. 3-Methyl-2-oxobutanoic acid + CoA + NAD+ <=> 2-Methylpropanoyl-CoA + CO2 + NADH + H+ (R01210, EC 1.2.1.25). Catalysed by dihydrolipoyl dehydrogenase: lpdA.
* 2-Oxobutanoate <=> (S)-2-Aminobutanoate. (S)-2-Aminobutanoate + 2-Oxoglutarate <=> 2-Oxobutanoate + L-Glutamate (R10991, EC 2.6.1.42). Catalysed by branched-chain amino acid aminotransferase: PE074_07585.
* (S)-3-Methyl-2-oxopentanoic acid => (S)-2-Methylbutanoyl-CoA. (S)-3-Methyl-2-oxopentanoic acid + CoA + NAD+ <=> (S)-2-Methylbutanoyl-CoA + CO2 + NADH + H+ (R03171, EC 1.2.1.25). Catalysed by dihydrolipoyl dehydrogenase: lpdA.
* alpha-Isopropylmalate => (2R,3S)-3-Isopropylmalate. (2R,3S)-3-Isopropylmalate <=> alpha-Isopropylmalate (R10170, EC 4.2.1.33). Catalysed by 3-isopropylmalate/(R)-2-methylmalate dehydratase large subunit: leuC; 3-isopropylmalate/(R)-2-methylmalate dehydratase small subunit: leuD.
* (2R,3S)-3-Isopropylmalate => 4-Methyl-2-oxopentanoate. (2R,3S)-3-Isopropylmalate + NAD+ <=> 4-Methyl-2-oxopentanoate + CO2 + NADH + H+ (R10052, EC 1.1.1.85). Catalysed by 3-isopropylmalate dehydrogenase: leuB.
* 4-Methyl-2-oxopentanoate <=> L-Leucine. L-Leucine + 2-Oxoglutarate <=> 4-Methyl-2-oxopentanoate + L-Glutamate (R01090, EC 2.6.1.42). Catalysed by branched-chain amino acid aminotransferase: PE074_07585.
* 4-Methyl-2-oxopentanoate => 3-Methylbutanoyl-CoA. 4-Methyl-2-oxopentanoate + CoA + NAD+ <=> 3-Methylbutanoyl-CoA + CO2 + NADH + H+ (R01651, EC 1.2.1.25). Catalysed by dihydrolipoyl dehydrogenase: lpdA.
* 2-(2'-Methylthio)ethylmalic acid <=> 3-(2'-Methylthio)ethylmalic acid (R08620, EC 4.2.1.170). Catalysed by 3-isopropylmalate/(R)-2-methylmalate dehydratase large subunit: leuC.
* Links 2-Oxo-5-methylthiopentanoic acid and Homomethionine. 2-Oxo-5-methylthiopentanoic acid + L-Amino acid <=> Homomethionine + 2-Oxo acid (R08622, EC 2.6.1.-). Catalysed by branched-chain amino acid aminotransferase: PE074_07585.
* 2-(3'-Methylthio)propylmalic acid <=> 3-(3'-Methylthio)propylmalic acid (R08624, EC 4.2.1.170). Catalysed by 3-isopropylmalate/(R)-2-methylmalate dehydratase large subunit: leuC.
* Links 2-Oxo-6-methylthiohexanoic acid and Dihomomethionine. 2-Oxo-6-methylthiohexanoic acid + L-Amino acid <=> Dihomomethionine + 2-Oxo acid (R08626, EC 2.6.1.-). Catalysed by branched-chain amino acid aminotransferase: PE074_07585.
* 2-(4'-Methylthio)butylmalic acid <=> 3-(4'-Methylthio)butylmalic acid (R08628, EC 4.2.1.170). Catalysed by 3-isopropylmalate/(R)-2-methylmalate dehydratase large subunit: leuC.
* 2-(5'-Methylthio)pentylmalic acid <=> 3-(5'-Methylthio)pentylmalic acid (R08634, EC 4.2.1.170). Catalysed by 3-isopropylmalate/(R)-2-methylmalate dehydratase large subunit: leuC.
* 2-(6'-Methylthio)hexylmalic acid <=> 3-(6'-Methylthio)hexylmalic acid (R08641, EC 4.2.1.170). Catalysed by 3-isopropylmalate/(R)-2-methylmalate dehydratase large subunit: leuC.
* 2-(7'-Methylthio)heptylmalic acid <=> 3-(7'-Methylthio)heptylmalic acid (R08645, EC 4.2.1.170). Catalysed by 3-isopropylmalate/(R)-2-methylmalate dehydratase large subunit: leuC.

[Modules complete in this genome]
* Valine/isoleucine biosynthesis, pyruvate => valine / 2-oxobutanoate => isoleucine (M00019)
* Ornithine biosynthesis, glutamate => ornithine (M00028)
* Citrate cycle, first carbon oxidation, oxaloacetate => 2-oxoglutarate (M00010)
* Citrate cycle, second carbon oxidation, 2-oxoglutarate => oxaloacetate (M00011)
* Leucine biosynthesis, 2-oxoisovalerate => 2-oxoisocaproate (M00432)
* Pyruvate oxidation, pyruvate => acetyl-CoA (M00307)

[Related pathways]
* Citrate cycle (TCA cycle); Arginine biosynthesis; Alanine, aspartate and glutamate metabolism; Glycine, serine and threonine metabolism; Cysteine and methionine metabolism; Valine, leucine and isoleucine biosynthesis; Lysine biosynthesis; Lysine degradation; Pyruvate metabolism; Propanoate metabolism; Methane metabolism
